One subsystem of Model Exported from COBRA Toolbox (hongzhonglu/yeast_GEM_multi_omics_analysis), a genome-scale metabolic model of Saccharomyces cerevisiae S288C: 72 reactions and 3 genes.

- laurate (s_1065) ⇌ laurate (s_2832) in the cytoplasm. laurate transport, cytoplasm-ER membrane, no gene assigned.
- myristate (s_1161) ⇌ myristate (s_2835) in the cytoplasm. myristate transport, cytoplasm-ER membrane, no gene assigned.
- palmitate (s_1286) ⇌ palmitate (s_2836) in the cytoplasm. palmitate transport, cytoplasm-ER membrane, no gene assigned.
- palmitoleate (s_1293) ⇌ palmitoleate (s_2837) in the cytoplasm. palmitoleate transport, cytoplasm-ER membrane, no gene assigned.
- stearate (s_1449) ⇌ stearate (s_2838) in the cytoplasm. stearate transport, cytoplasm-ER membrane, no gene assigned.
- oleate (s_1260) ⇌ oleate (s_2839) in the cytoplasm. oleate transport, cytoplasm-ER membrane, no gene assigned.
- malonyl-CoA (s_1101) ⇌ malonyl-CoA (s_2782) in the cytoplasm. malonyl-CoA transport, cytoplasm-ER membrane, no gene assigned.
- lauroyl-CoA (s_1073) ⇌ lauroyl-CoA (s_2781) in the cytoplasm. lauroyl-CoA transport, cytoplasm-ER membrane, no gene assigned.
- myristoyl-CoA (s_1176) ⇌ myristoyl-CoA (s_2787) in the cytoplasm. myristoyl-CoA transport, cytoplasm-ER membrane, no gene assigned.
- palmitoyl-CoA (s_1302) ⇌ palmitoyl-CoA (s_2789) in the cytoplasm. palmitoyl-CoA transport, cytoplasm-ER membrane, no gene assigned.
- palmitoleoyl-CoA(4-) (s_2877) ⇌ palmitoleoyl-CoA(4-) (s_2819) in the cytoplasm. palmitoleoyl-CoA transport, cytoplasm-ER membrane, no gene assigned.
- stearoyl-CoA (s_1454) ⇌ stearoyl-CoA (s_2791) in the cytoplasm. stearoyl-CoA transport, cytoplasm-ER membrane, no gene assigned.
- oleoyl-CoA (s_1262) ⇌ oleoyl-CoA (s_2821) in the cytoplasm. oleoyl-CoA transport, cytoplasm-ER membrane, no gene assigned.
- icosanoyl-CoA (s_2878) ⇌ icosanoyl-CoA (s_2793) in the cytoplasm. icosanoyl-CoA transport, cytoplasm-ER membrane, no gene assigned.
- docosanoyl-CoA (s_2880) ⇌ docosanoyl-CoA (s_2795) in the cytoplasm. docosanoyl-CoA transport, cytoplasm-ER membrane, no gene assigned.
- tetracosanoyl-CoA (s_1479) ⇌ tetracosanoyl-CoA (s_2797) in the cytoplasm. tetracosanoyl-CoA transport, cytoplasm-ER membrane, no gene assigned.
- hexacosanoyl-CoA (s_0816) ⇌ hexacosanoyl-CoA (s_2816) in the cytoplasm. hexacosanoyl-CoA transport, cytoplasm-ER membrane, no gene assigned.
- H+ (s_0794) ⇌ H+ (s_2783) in the cytoplasm. H+ transport, cytoplasm-ER membrane, no gene assigned.
- H2O (s_0803) ⇌ H2O (s_2808) in the cytoplasm. H2O transport, cytoplasm-ER membrane, encoded by AQY2 [YLL052C] or AQY1 [YPR192W].
- CO2 (s_0456) ⇌ CO2 (s_2784) in the cytoplasm. CO2 transport, cytoplasm-ER membrane, no gene assigned.
- CoA (s_0529) ⇌ CoA (s_2785) in the cytoplasm. coenzyme A transport, cytoplasm-ER membrane, no gene assigned.
- NADPH (s_1212) ⇌ NADPH (s_2799) in the cytoplasm. NADPH transport, cytoplasm-ER membrane, no gene assigned.
- NADP(+) (s_1207) ⇌ NADP(+) (s_2800) in the cytoplasm. NADP(+) transport, cytoplasm-ER membrane, no gene assigned.
- oxygen (s_1275) ⇌ oxygen (s_2817) in the cytoplasm. O2 transport, cytoplasm-ER membrane, no gene assigned.
- NADH (s_1203) ⇌ NADH (s_2818) in the cytoplasm. NADH transport, cytoplasm-ER membrane, no gene assigned.
- NAD (s_1198) ⇌ NAD (s_2820) in the cytoplasm. NAD transport, cytoplasm-ER membrane, no gene assigned.
- glycerol 3-phosphate (s_0767) ⇌ glycerol 3-phosphate (s_2934) in the cytoplasm. glycerol 3-phosphate transport, cytoplasm-ER membrane, no gene assigned.
- dihydroxyacetone phosphate (s_0629) ⇌ dihydroxyacetone phosphate (s_2939) in the cytoplasm. dihydroxyacetone phosphate transport, cytoplasm-ER membrane, no gene assigned.
- diphosphate (s_0633) ⇌ diphosphate (s_2834) in the cytoplasm. diphosphate transport, cytoplasm-ER membrane, no gene assigned.
- phosphate (s_1322) ⇌ phosphate (s_2966) in the cytoplasm. phosphate transport, cytoplasm-ER membrane, no gene assigned.
- CTP (s_0539) ⇌ CTP (s_3083) in the cytoplasm. CTP transport, cytoplasm-ER membrane, no gene assigned.
- CDP (s_0467) ⇌ CDP (s_3215) in the cytoplasm. CDP transport, cytoplasm-ER membrane, no gene assigned.
- CMP (s_0526) ⇌ CMP (s_3108) in the cytoplasm. CMP transport, cytoplasm-ER membrane, no gene assigned.
- CDP-ethanolamine (s_0474) ⇌ CDP-ethanolamine (s_3216) in the cytoplasm. CDP-ethanolamine transport, cytoplasm-ER membrane, no gene assigned.
- CDP-choline (s_0469) ⇌ CDP-choline (s_3217) in the cytoplasm. CDP-choline transport, cytoplasm-ER membrane, no gene assigned.
- ATP (s_0434) ⇌ ATP (s_2831) in the cytoplasm. ATP transport, cytoplasm-ER membrane, no gene assigned.
- AMP (s_0423) ⇌ AMP (s_2833) in the cytoplasm. AMP transport, cytoplasm-ER membrane, no gene assigned.
- L-serine (s_1039) ⇌ L-serine (s_3107) in the cytoplasm. L-serine transport, cytoplasm-ER membrane, encoded by GAP1 [YKR039W].
- myo-inositol (s_1153) ⇌ myo-inositol (s_3117) in the cytoplasm. myo-inositol transport, cytoplasm-ER membrane, no gene assigned.
- S-adenosyl-L-methionine (s_1416) ⇌ S-adenosyl-L-methionine (s_3182) in the cytoplasm. S-adenosyl-L-methionine transport, cytoplasm-ER membrane, no gene assigned.
- S-adenosyl-L-homocysteine (s_1413) ⇌ S-adenosyl-L-homocysteine (s_3183) in the cytoplasm. S-adenosyl-L-homocysteine transport, cytoplasm-ER membrane, no gene assigned.
- episterol (s_0657) ⇌ episterol (s_3432) in the cytoplasm. episterol transport, cytoplasm-ER membrane, no gene assigned.
- fecosterol (s_0700) ⇌ fecosterol (s_3435) in the cytoplasm. fecosterol transport, cytoplasm-ER membrane, no gene assigned.
- lanosterol (s_1059) ⇌ lanosterol (s_3438) in the cytoplasm. lanosterol transport, cytoplasm-ER membrane, no gene assigned.
- ergosterol (s_0666) ⇌ ergosterol (s_3441) in the cytoplasm. ergosterol transport, cytoplasm-ER membrane, no gene assigned.
- zymosterol (s_1569) ⇌ zymosterol (s_3444) in the cytoplasm. zymosterol transport, cytoplasm-ER membrane, no gene assigned.
- diglyceride (1-16:0, 2-16:1) (s_3497) ⇌ diglyceride (1-16:0, 2-16:1) (s_2967) in the cytoplasm. diglyceride (1-16:0, 2-16:1) transport, cytoplasm-ER membrane, no gene assigned.
- diglyceride (1-16:1, 2-16:1) (s_3500) ⇌ diglyceride (1-16:1, 2-16:1) (s_2969) in the cytoplasm. diglyceride (1-16:1, 2-16:1) transport, cytoplasm-ER membrane, no gene assigned.
- diglyceride (1-18:0, 2-16:1) (s_3502) ⇌ diglyceride (1-18:0, 2-16:1) (s_2971) in the cytoplasm. diglyceride (1-18:0, 2-16:1) transport, cytoplasm-ER membrane, no gene assigned.
- diglyceride (1-18:1, 2-16:1) (s_3504) ⇌ diglyceride (1-18:1, 2-16:1) (s_2973) in the cytoplasm. diglyceride (1-18:1, 2-16:1) transport, cytoplasm-ER membrane, no gene assigned.
- diglyceride (1-16:0, 2-18:1) (s_3506) ⇌ diglyceride (1-16:0, 2-18:1) (s_2968) in the cytoplasm. diglyceride (1-16:0, 2-18:1) transport, cytoplasm-ER membrane, no gene assigned.
- diglyceride (1-16:1, 2-18:1) (s_3508) ⇌ diglyceride (1-16:1, 2-18:1) (s_2970) in the cytoplasm. diglyceride (1-16:1, 2-18:1) transport, cytoplasm-ER membrane, no gene assigned.
- diglyceride (1-18:0, 2-18:1) (s_3510) ⇌ diglyceride (1-18:0, 2-18:1) (s_2972) in the cytoplasm. diglyceride (1-18:0, 2-18:1) transport, cytoplasm-ER membrane, no gene assigned.
- diglyceride (1-18:1, 2-18:1) (s_3512) ⇌ diglyceride (1-18:1, 2-18:1) (s_2974) in the cytoplasm. diglyceride (1-18:1, 2-18:1) transport, cytoplasm-ER membrane, no gene assigned.
- 1-phosphatidyl-1D-myo-inositol (1-16:0, 2-16:1) (s_3545) ⇌ 1-phosphatidyl-1D-myo-inositol (1-16:0, 2-16:1) (s_3118) in the cytoplasm. 1-phosphatidyl-1D-myo-inositol (1-16:0, 2-16:1) transport, cytoplasm-ER membrane, no gene assigned.
- 1-phosphatidyl-1D-myo-inositol (1-16:1, 2-16:1) (s_3547) ⇌ 1-phosphatidyl-1D-myo-inositol (1-16:1, 2-16:1) (s_3119) in the cytoplasm. 1-phosphatidyl-1D-myo-inositol (1-16:1, 2-16:1) transport, cytoplasm-ER membrane, no gene assigned.
- 1-phosphatidyl-1D-myo-inositol (1-18:0, 2-16:1) (s_3549) ⇌ 1-phosphatidyl-1D-myo-inositol (1-18:0, 2-16:1) (s_3120) in the cytoplasm. 1-phosphatidyl-1D-myo-inositol (1-18:0, 2-16:1) transport, cytoplasm-ER membrane, no gene assigned.
- 1-phosphatidyl-1D-myo-inositol (1-18:1, 2-16:1) (s_3551) ⇌ 1-phosphatidyl-1D-myo-inositol (1-18:1, 2-16:1) (s_3121) in the cytoplasm. 1-phosphatidyl-1D-myo-inositol (1-18:1, 2-16:1) transport, cytoplasm-ER membrane, no gene assigned.
- 1-phosphatidyl-1D-myo-inositol (1-16:0, 2-18:1) (s_3553) ⇌ 1-phosphatidyl-1D-myo-inositol (1-16:0, 2-18:1) (s_3122) in the cytoplasm. 1-phosphatidyl-1D-myo-inositol (1-16:0, 2-18:1) transport, cytoplasm-ER membrane, no gene assigned.
- 1-phosphatidyl-1D-myo-inositol (1-16:1, 2-18:1) (s_3555) ⇌ 1-phosphatidyl-1D-myo-inositol (1-16:1, 2-18:1) (s_3123) in the cytoplasm. 1-phosphatidyl-1D-myo-inositol (1-16:1, 2-18:1) transport, cytoplasm-ER membrane, no gene assigned.
- 1-phosphatidyl-1D-myo-inositol (1-18:0, 2-18:1) (s_3557) ⇌ 1-phosphatidyl-1D-myo-inositol (1-18:0, 2-18:1) (s_3124) in the cytoplasm. 1-phosphatidyl-1D-myo-inositol (1-18:0, 2-18:1) transport, cytoplasm-ER membrane, no gene assigned.
- 1-phosphatidyl-1D-myo-inositol (1-18:1, 2-18:1) (s_3559) ⇌ 1-phosphatidyl-1D-myo-inositol (1-18:1, 2-18:1) (s_3125) in the cytoplasm. 1-phosphatidyl-1D-myo-inositol (1-18:1, 2-18:1) transport, cytoplasm-ER membrane, no gene assigned.
- sn-glycero-3-phosphocholine (s_3447) ⇌ sn-glycero-3-phosphocholine (s_1433) in the cytoplasm. sn-glycero-3-phosphocholine transport, ER membrane-cytoplasm, no gene assigned.
- ergosterol ester backbone (s_3709) ⇌ ergosterol ester backbone (s_0672) in the cytoplasm. ergosterol ester transport, ER membrane-cytoplasm, no gene assigned. pseudo-reaction part of the SLIMEr formalism (PR #112); units in mg/gDWh
- phosphatidyl-L-serine backbone (s_3710) ⇌ phosphatidyl-L-serine backbone (s_1337) in the cytoplasm. phosphatidyl-L-serine transport, ER membrane-cytoplasm, no gene assigned. pseudo-reaction part of the SLIMEr formalism (PR #112); units in mg/gDWh
- phosphatidylcholine backbone (s_3711) ⇌ phosphatidylcholine backbone (s_1346) in the cytoplasm. phosphatidylcholine transport, ER membrane-cytoplasm, no gene assigned. pseudo-reaction part of the SLIMEr formalism (PR #112); units in mg/gDWh
- phosphatidylethanolamine backbone (s_3712) ⇌ phosphatidylethanolamine backbone (s_1351) in the cytoplasm. phosphatidylethanolamine transport, ER membrane-cytoplasm, no gene assigned. pseudo-reaction part of the SLIMEr formalism (PR #112); units in mg/gDWh
- triglyceride backbone (s_3713) ⇌ triglyceride backbone (s_1524) in the cytoplasm. triglyceride transport, ER membrane-cytoplasm, no gene assigned. pseudo-reaction part of the SLIMEr formalism (PR #112); units in mg/gDWh
- phosphatidate backbone (s_3730) → phosphatidate backbone (s_3731) in the cytoplasm. phosphatidate transport, no gene assigned. pseudo-reaction part of the SLIMEr formalism (PR #112); units in mg/gDWh
- diglyceride backbone (s_3732) → diglyceride backbone (s_3733) in the cytoplasm. diglyceride transport, no gene assigned. pseudo-reaction part of the SLIMEr formalism (PR #112); units in mg/gDWh
- sn-2-acyl-1-lysophosphatidylinositol backbone (s_3734) → sn-2-acyl-1-lysophosphatidylinositol backbone (s_3735) in the cytoplasm. sn-2-acyl-1-lysophosphatidylinositol transport, no gene assigned. pseudo-reaction part of the SLIMEr formalism (PR #112); units in mg/gDWh
- ATP (s_0434) + ADP (s_3987) ⇌ ADP (s_0394) + ATP (s_2831) in the cytoplasm. ATP transport, no gene assigned.

Subsystem: Transport [c, erm]